Methionine and cysteine metabolism in Lactobacillus paracasei LC2W
Subsystem of AGORA2 Lactobacillus paracasei LC2W, a genome-scale metabolic model of Lactobacillus paracasei LC2W, version 2.01. It holds 21 reactions and 32 genes.
Reactions are grouped by the subsystem they have in other AGORA2 strains.

1. Methyltransferase, EC 2.1.1.-
   5 Methyltetrahydropteroyltri L glutamate + S-Adenosyl-L-homocysteine + H+ ⇌ S-Adenosyl-L-methionine + Tetrahydropteroyltri L glutamate  (cytoplasm)
   Genes: LC2W_RS03375
   MetaNetX MNXR29256

2. S-adenosyl-L-methionine:S-adenosyl-L-methionine 3-amino-3-carboxypropyltransferase
   3 S-Adenosyl-L-methionine ⇌ 3 5-Methylthioadenosine + 4 H+ + Nicotianamine  (cytoplasm)
   Genes: WP_012807380.1 or LC2W_RS02690

3. Adenosylhomocysteinase, EC 3.3.1.1
   S-Adenosyl-L-homocysteine + H2O ⇌ Adenosine + L-homocysteine  (cytoplasm)
   Genes: LC2W_RS14180
   MetaNetX MNXR578

4. O-Acetyl-L-homoserine acetate-lyase, EC 2.5.1.49
   O-Acetyl-L-homoserine + Reduced thioredoxin + thiosulfate(2-) ⇌ Acetate + H+ + L-homocysteine + Sulfite + Oxidized thioredoxin  (cytoplasm)
   MetaNetX MNXR93985

5. cysteine synthase (Thiosulfate), EC 2.5.1.47
   O-Acetyl-L-serine + Reduced thioredoxin + thiosulfate(2-) ⇌ Acetate + L-cysteine + H+ + Sulfite + Oxidized thioredoxin  (cytoplasm)
   Genes: LC2W_RS02690 or WP_012807380.1
   MetaNetX MNXR82091

6. Cysteine Desulfhydrase, EC 4.4.1.1
   L-cysteine + H2O → Hydrogen sulfide + Ammonium + Pyruvate  (cytoplasm)
   Genes: LC2W_RS15070 or LC2W_RS03275 or WP_003586331.1 or LC2W_RS04965 or WP_012491110.1
   MetaNetX MNXR82085

7. cysteine synthase, EC 2.5.1.47
   O-Acetyl-L-serine + Hydrogen sulfide → Acetate + L-cysteine + H+  (cytoplasm)
   Genes: 999378.3.3070_8.peg or 999378.3.542_5.peg
   MetaNetX MNXR30965

8. L-methionine-S-oxide reductase, reversible, EC 1.8.4.13, 1.8.4.14
   L-Methionine Sulfoxide + Reduced thioredoxin ⇌ H2O + L-methionine + Oxidized thioredoxin  (cytoplasm)
   Genes: LC2W_RS06690 or LC2W_RS07600
   MetaNetX MNXR83306

9. Methionine Adenosyltransferase, EC 2.5.1.6
   ATP + H2O + L-methionine → S-Adenosyl-L-methionine + phosphate + Diphosphate  (cytoplasm)
   Genes: LC2W_RS04650
   Rhea 21083; KEGG R00177; MetaNetX MNXR101407

10. 5-MethyltetrahydrofolateL-homocysteine S-methyltransferase, EC 2.1.1.13
   5-Methyltetrahydrofolate + L-homocysteine ⇌ H+ + L-methionine + 5,6,7,8-Tetrahydrofolate  (cytoplasm)
   MetaNetX MNXR3495

11. Cystathionine Beta-Synthase, EC 4.2.1.22
   L-homocysteine + L-serine → L-cystathionine + H2O  (cytoplasm)
   Genes: 999378.3.3070_8.peg or 999378.3.542_5.peg
   Rhea 10115; KEGG R01290; MetaNetX MNXR97019

12. Cystathionine G-Lyase, EC 4.4.1.1
   L-cystathionine + H2O → 2-Oxobutanoate + L-cysteine + Ammonium  (cytoplasm)
   Genes: LC2W_RS03275 or LC2W_RS15070
   Rhea 14008; KEGG R01001; MetaNetX MNXR97012

13. cystathionine b-lyase, EC 4.4.1.8
   L-cystathionine + H2O → L-homocysteine + Ammonium + Pyruvate  (cytoplasm)
   Genes: 999378.3.971.peg
   MetaNetX MNXR93712

14. 5 methyltetrahydropteroyltriglutamate homocysteine S methyltransferase, EC 2.1.1.14
   5 Methyltetrahydropteroyltri L glutamate + L-homocysteine → L-methionine + Tetrahydropteroyltri L glutamate  (cytoplasm)
   Genes: 999378.3.674_18.peg
   MetaNetX MNXR7613

15. S-adenosylhomocysteine nucleosidase reversible, EC 3.2.2.9
   S-Adenosyl-L-homocysteine + H2O ⇌ Adenine + S-Ribosyl-L-homocysteine  (cytoplasm)
   Genes: LC2W_RS07140 and LC2W_RS07140
   MetaNetX MNXR579

16. S-ribosylhomocysteine cleavage enzyme, EC 4.4.1.21
   S-Ribosyl-L-homocysteine → 4,5-dihydroxy-2,3-pentanedione + L-homocysteine  (cytoplasm)
   Genes: WP_003563944.1 or LC2W_RS04105
   MetaNetX MNXR4623

17. homoserine O-trans-acetylase, EC 2.3.1.31
   Acetyl-CoA + L-homoserine ⇌ O-Acetyl-L-homoserine + CoA  (cytoplasm)
   MetaNetX MNXR3046

18. homoserine O-succinyltransferase, EC 2.3.1.46
   L-homoserine + Succinyl-CoA → CoA + O-Succinyl-L-homoserine  (cytoplasm)
   Genes: 999378.3.541.peg
   MetaNetX MNXR3051

19. 3-Mercaptolactate:NAD+ Oxidoreductase, EC 1.1.1.27
   3-Mercaptolactate + NAD+ ⇌ H+ + 3-mercaptopyruvate + NADH  (cytoplasm)
   Genes: WP_012491127.1 or LC2W_RS03420 or LC2W_RS12970 or LC2W_RS07240 or WP_003662706.1 or LC2W_RS13260
   MetaNetX MNXR69411

20. Serine acetyltransferase (EC 2.3.1.30)
   Acetyl-CoA + L-serine → O-Acetyl-L-serine + CoA  (cytoplasm)
   Genes: 999378.3.2502_4.peg or 999378.3.2993_4.peg or 999378.3.3068_1.peg or 999378.3.96_3.peg
   MetaNetX MNXR4808

21. L-Serine Ammonia-Lyase Ec:4.3.1.17
   L-serine → Ammonium + Pyruvate  (cytoplasm)
   Genes: LC2W_RS06680 and LC2W_RS06675
   MetaNetX MNXR84190